Membrane Lipid Metabolism in an organism or community that the file does not name
Subsystem of SRR9206067.asm1 (Gibbons-Lab/2021_microbiome_course_data), a genome-scale metabolic model of an organism or community that the file does not name. It holds 28 reactions and 15 genes.
The model file names no subsystems; reactions are grouped by the subsystem or pathway that their identifiers have in BiGG, VMH, KEGG or MetaCyc, so a group may be only a fragment of its pathway.

- FAD + Hexanoyl-CoA (n-C6:0CoA) <=> FADH2 + Trans-Hex-2-enoyl-CoA in the cytosol. Acyl-CoA dehydrogenase (hexanoyl-CoA) (EC 1.3.99.3), encoded by k141_33_28. MetaNetX MNXR95303.
- (S)-3-Hydroxyhexanoyl-CoA <=> H2O + Trans-Hex-2-enoyl-CoA in the cytosol. 3-hydroxyacyl-CoA dehydratase (3-hydroxyhexanoyl-CoA) (EC 4.2.1.17, 4.2.1.74), encoded by k141_20_105. Rhea 30547, 30548; KEGG R04749; MetaNetX MNXR97886.
- FAD + Octanoyl-CoA (n-C8:0CoA) <=> FADH2 + Trans-Oct-2-enoyl-CoA in the cytosol. Acyl-CoA dehydrogenase (octanoyl-CoA) (EC 1.3.3.6, 1.3.8.7, 1.3.8.8, 1.3.99.-, 1.3.99.3), encoded by k141_33_28. Rhea 30943, 30944; KEGG R03777; MetaNetX MNXR95304.
- (S)-3-Hydroxyoctanoyl-CoA <=> H2O + Trans-Oct-2-enoyl-CoA in the cytosol. 3-hydroxyacyl-CoA dehydratase (3-hydroxyoctanoyl-CoA) (EC 4.2.1.17, 4.2.1.74), encoded by k141_20_105. Rhea 31199, 31200; KEGG R04746; MetaNetX MNXR97888.
- Decanoyl-CoA (n-C10:0CoA) + FAD <=> Trans-Dec-2-enoyl-CoA + FADH2 in the cytosol. Acyl-CoA dehydrogenase (decanoyl-CoA) (EC 1.3.99.3), encoded by k141_33_28. MetaNetX MNXR95298.
- (S)-3-Hydroxydecanoyl-CoA <=> Trans-Dec-2-enoyl-CoA + H2O in the cytosol. 3-hydroxyacyl-CoA dehydratase (3-hydroxydecanoyl-CoA) (EC 4.2.1.17, 4.2.1.74), encoded by k141_20_105. Rhea 31191, 31192; KEGG R04744; MetaNetX MNXR97889.
- Dodecanoyl-CoA (n-C12:0CoA) + FAD <=> Trans-Dodec-2-enoyl-CoA + FADH2 in the cytosol. Acyl-CoA dehydrogenase (dodecanoyl-CoA) (EC 1.3.3.6, 1.3.8.7, 1.3.8.8, 1.3.99.-, 1.3.99.3), encoded by k141_33_28. Rhea 31039, 31040; KEGG R03857; MetaNetX MNXR95299.
- (S)-3-Hydroxydodecanoyl-CoA <=> Trans-Dodec-2-enoyl-CoA + H2O in the cytosol. 3-hydroxyacyl-CoA dehydratase (3-hydroxydodecanoyl-CoA) (EC 4.2.1.17, 4.2.1.74), encoded by k141_20_105. Rhea 31075, 31076; KEGG R04170; MetaNetX MNXR97890.
- FAD + Tetradecanoyl-CoA (n-C14:0CoA) <=> FADH2 + Trans-Tetradec-2-enoyl-CoA in the cytosol. Acyl-CoA dehydrogenase (tetradecanoyl-CoA) (EC 1.3.3.6, 1.3.8.7, 1.3.8.8, 1.3.8.9, 1.3.99.-, 1.3.99.3), encoded by k141_33_28. Rhea 28358, 28359; KEGG R03990; MetaNetX MNXR95300.
- Tetradecenoyl-CoA (n-C14:1CoA) <=> Trans-Tetradec-2-enoyl-CoA in the cytosol. 3-cis-2-trans-enoyl-CoA isomerase (EC 5.3.3.8), encoded by k141_20_105. MetaNetX MNXR96940.
- (S)-3-Hydroxytetradecanoyl-CoA <=> H2O + Trans-Tetradec-2-enoyl-CoA in the cytosol. 3-hydroxyacyl-CoA dehydratase (3-hydroxytetradecanoyl-CoA) (EC 4.2.1.17, 4.2.1.74), encoded by k141_20_105. Rhea 31171, 31172; KEGG R04740; MetaNetX MNXR97891.
- FAD + Stearoyl-CoA (n-C18:0CoA) <=> FADH2 + Trans-Octadec-2-enoyl-CoA in the cytosol. Acyl-CoA dehydrogenase (octadecanoyl-CoA), encoded by k141_33_28. Rhea 40843, 40844; MetaNetX MNXR95317.
- Octadecenoyl-CoA (n-C18:1CoA) <=> Trans-Octadec-2-enoyl-CoA in the cytosol. 3-cis-2-trans-enoyl-CoA isomerase (EC 5.3.3.8), encoded by k141_20_105. MetaNetX MNXR96942.
- (S)-3-Hydroxyoctadecanoyl-CoA <=> H2O + Trans-Octadec-2-enoyl-CoA in the cytosol. 3-hydroxyacyl-CoA dehydratase (3-hydroxyoctadecanoyl-CoA) (EC 4.2.1.134, 4.2.1.17), encoded by k141_20_105. MetaNetX MNXR97893.
- Hexadecenoyl-CoA (n-C16:1CoA) <=> Trans-Hexadec-2-enoyl-CoA in the cytosol. 3-cis-2-trans-enoyl-CoA isomerase (EC 5.3.3.8), encoded by k141_20_105. MetaNetX MNXR96941.
- FAD + Palmitoyl-CoA (n-C16:0CoA) <=> FADH2 + Trans-Hexadec-2-enoyl-CoA in the cytosol. Acyl-CoA dehydrogenase (hexadecanoyl-CoA) (EC 1.3.3.6, 1.3.8.7, 1.3.8.8, 1.3.8.9, 1.3.99.-, 1.3.99.3), encoded by k141_33_28. Rhea 30747, 30748; KEGG R01279; MetaNetX MNXR95301.
- (S)-3-Hydroxyhexadecanoyl-CoA <=> H2O + Trans-Hexadec-2-enoyl-CoA in the cytosol. 3-hydroxyacyl-CoA dehydratase (3-hydroxyhexadecanoyl-CoA) (EC 4.2.1.17, 4.2.1.74), encoded by k141_20_105. Rhea 31163, 31164; KEGG R04738; MetaNetX MNXR97892.
- Acetoacetyl-CoA + H+ + NADH <=> (S)-3-Hydroxybutanoyl-CoA + NAD+ in the cytosol. 3-hydroxyacyl-CoA dehydrogenase (acetoacetyl-CoA) (EC 1.1.1.35), encoded by k141_36_16. Rhea 30799, 30800; KEGG R01975; MetaNetX MNXR100541.
- (S)-3-Hydroxybutanoyl-CoA <=> Crotonoyl-CoA + H2O in the cytosol. 3-hydroxyacyl-CoA dehydratase (3-hydroxybutanoyl-CoA) (EC 4.2.1.150, 4.2.1.17, 4.2.1.55), encoded by k141_20_105. Rhea 26558, 26559; KEGG R03026; MetaNetX MNXR97883.
- Crotonoyl-CoA + FADH2 => Butanoyl-CoA + FAD in the cytosol. Acyl-CoA dehydrogenase (butanoyl-CoA), encoded by k141_33_26 or k141_33_27 or k141_33_28.
- Acetyl-CoA + Butanoyl-CoA <=> 3-Oxohexanoyl-CoA + CoA in the cytosol. Acetyl-CoA C-acyltransferase (butanoyl-CoA) (r) (EC 2.3.1.16, 2.3.1.9), no gene assigned. Rhea 31111, 31112; KEGG R01177; MetaNetX MNXR95196.
- Butanoyl-CoA + FAD => Crotonoyl-CoA + FADH2 in the cytosol. Acyl-CoA dehydrogenase (butanoyl-CoA) (EC 1.3.3.6, 1.3.8.1, 1.3.8.7, 1.3.99.-, 1.3.99.3), encoded by k141_33_28. Rhea 24004, 24005; KEGG R01175; MetaNetX MNXR95302.
- (S)-3-Hydroxyoctadecanoyl-CoA + NAD+ => 3-Oxooctadecanoyl-CoA + H+ + NADH in the cytosol. 3-hydroxyacyl-CoA dehydrogenase (3-oxooctadecanoyl-CoA) (EC 1.1.1.35), encoded by k141_20_105. MetaNetX MNXR100549.
- 3-Oxooctadecanoyl-CoA + CoA <=> Acetyl-CoA + Palmitoyl-CoA (n-C16:0CoA) in the cytosol. Acetyl-CoA acyltransferase (hexadecanoyl-CoA), (r), no gene assigned. Rhea 35279, 35280; MetaNetX MNXR95204.
- Acetyl-CoA + Dodecanoyl-CoA (n-C12:0CoA) <=> 3-Oxotetradecanoyl-CoA + CoA in the cytosol. Acetyl-CoA C-acyltransferase (dodecanoyl-CoA) (r) (EC 2.3.1.16, 2.3.1.9), no gene assigned. Rhea 31091, 31092; KEGG R03858; MetaNetX MNXR95201.
- Acetyl-CoA + ATP + Bicarbonate => ADP + H+ + Malonyl CoA + Phosphate in the cytosol. Acetyl-CoA carboxylase (EC 6.4.1.2), encoded by k141_18_59 or k141_18_60 or k141_54_88 or k141_54_89 or k141_57_219 or (k141_18_59 and k141_54_89) or (k141_18_60 and k141_54_89) or (k141_18_61 and k141_54_88) or (k141_41_368 and k141_54_88) or (k141_54_88 and k141_54_89) or (k141_54_88 and k141_54_90) or (k141_54_89 and k141_57_219) or (k141_41_368 and k141_54_88 and k141_54_90). Rhea 11308, 11309; KEGG R00742; MetaNetX MNXR95219.
- Acyl carrier protein + Malonyl CoA <=> CoA + Malonyl-[acyl-carrier protein] in the cytosol. Malonyl-CoA-ACP transacylase (EC 2.3.1.-, 2.3.1.0, 2.3.1.39, 2.3.1.85, 2.3.1.86), encoded by k141_57_78 or (k141_10_16 and k141_57_78). KEGG R01626; MetaNetX MNXR101421.
- 3-Hydroxypentoyl-CoA <=> H2O + Pent-2-enoyl-CoA in the cytosol. 3-hydroxyacyl-CoA dehydratase (3-hydroxypentanoyl-CoA), encoded by k141_20_105. MetaNetX MNXR105198.